Path2Models BMID000000142525: Biotin metabolism
Organism: Listeria monocytogenes ATCC 19117
10 reactions and 7 genes.
The model assigns no subsystems; reactions are grouped by the KEGG pathway of their KEGG reaction, so a group may be only a fragment of its pathway. Arrows are two-way because the pipeline did not curate directions.

1. Biotinyl-5'-AMP:apo-[carboxylase] ligase (AMP-forming), EC 6.3.4.10, 6.3.4.11, 6.3.4.15, 6.3.4.9
   H(+) + AMP + Holo-[carboxylase] <-> biotinyl-5'-AMP + Apo-[carboxylase]  (intracellular)
   Genes: LMOATCC19117_1922
   KEGG R05145

2. biotin:CoA ligase (AMP-forming), EC 6.2.1.11, 6.3.4.10, 6.3.4.11, 6.3.4.15, 6.3.4.9
   H(+) + ATP + biotin <-> diphosphate(3-) + biotinyl-5'-AMP  (intracellular)
   Genes: LMOATCC19117_1922
   KEGG R01074

3. 3-hydroxyglutaryl-[acp]-methyl-ester:NADP+ oxidoreductase, EC 1.1.1.100
   H(+) + NADPH + 3-Ketoglutaryl-[acp] methyl ester <-> NADP(+) + 3-Hydroxyglutaryl-[acp] methyl ester  (intracellular)
   Genes: LMOATCC19117_1403 or LMOATCC19117_1824 or LMOATCC19117_2826
   KEGG R10116

4. 3-hydroxyglutaryl-[acp]-methyl-ester hydro-lyase, EC 4.2.1.59
   H2O + Enoylglutaryl-[acp] methyl ester <-> 3-Hydroxyglutaryl-[acp] methyl ester  (intracellular)
   Genes: LMOATCC19117_2534
   KEGG R10117

5. glutaryl-[acp]-methyl-ester:NADP+ oxidoreductase, EC 1.3.1.10
   H(+) + NADPH + Enoylglutaryl-[acp] methyl ester <-> NADP(+) + Glutaryl-[acp] methyl ester  (intracellular)
   Genes: LMOATCC19117_0991
   KEGG R10118

6. glutaryl-[acp]-methyl-ester:malonyl-[acyl-carrier protein] C-acyltransferase (decarboxylating), EC 2.3.1.179, 2.3.1.41
   CO(2) + holo-[acyl-carrier protein] + 3-Ketopimeloyl-[acp] methyl ester <-> carboxyacetyl-[acyl-carrier protein] + Glutaryl-[acp] methyl ester  (intracellular)
   Genes: LMOATCC19117_2226
   KEGG R10119

7. malonyl-[acyl-carrier protein]-methyl-ester:malonyl-[acyl-carrier protein] C-acyltransferase, EC 2.3.1.179, 2.3.1.41
   CO(2) + holo-[acyl-carrier protein] + 3-Ketoglutaryl-[acp] methyl ester <-> carboxyacetyl-[acyl-carrier protein] + Malonyl-[acp] methyl ester  (intracellular)
   Genes: LMOATCC19117_2226
   KEGG R10115

8. 3-hydroxypimeloyl-[acp]-methyl-ester:NADP+ oxidoreductase, EC 1.1.1.100
   H(+) + NADPH + 3-Ketopimeloyl-[acp] methyl ester <-> NADP(+) + 3-Hydroxypimeloyl-[acp] methyl ester  (intracellular)
   Genes: LMOATCC19117_1403 or LMOATCC19117_1824 or LMOATCC19117_2826
   KEGG R10120

9. 3-hydroxypimeloyl-[acp]-methyl-ester hydro-lyase, EC 4.2.1.59
   H2O + Enoylpimeloyl-[acp] methyl ester <-> 3-Hydroxypimeloyl-[acp] methyl ester  (intracellular)
   Genes: LMOATCC19117_2534
   KEGG R10121

10. pimelyl-[acyl-carrier protein]-methyl-ester:NADP+ oxidoreductase, EC 1.3.1.10
   H(+) + NADPH + Enoylpimeloyl-[acp] methyl ester <-> Pimelyl-[acyl-carrier protein] methyl ester + NADP(+)  (intracellular)
   Genes: LMOATCC19117_0991
   KEGG R10122

Genes: LMOATCC19117_1922, LMOATCC19117_1403, LMOATCC19117_1824, LMOATCC19117_2826, LMOATCC19117_2534, LMOATCC19117_0991, LMOATCC19117_2226